One subsystem of YL31 (AGStecher/OMM12-Resource), a genome-scale metabolic model of Flavonifractor plautii: 41 reactions and 6 genes.

1. Succinyl-CoA:acetyl-CoA C-acyltransferase, EC 2.3.1.9, 2.3.1.16
   CoA + 3-Oxoadipyl-CoA => Acetyl-CoA + Succinyl-CoA  (cytosol)
   Genes: QQR04640_1 or QQR07186_1 or QQR07521_1 or QQR07581_1

2. acetyl-CoA:propanoyl-CoA 2-C-acetyltransferase, EC 2.3.1.9, 2.3.1.16
   Acetyl-CoA + Propionyl-CoA <=> CoA + 2-Methylacetoacetyl-CoA  (cytosol)
   Genes: QQR04640_1 or QQR07186_1 or QQR07521_1 or QQR07581_1

3. butanoyl-CoA:acetyl-CoA C-butanoyltransferase, EC 2.3.1.9, 2.3.1.16
   Acetyl-CoA + Butyryl-CoA <=> CoA + 3-Oxohexanoyl-CoA  (cytosol)
   Genes: QQR04640_1 or QQR07186_1 or QQR07521_1 or QQR07581_1

4. (S)-Hydroxyhexanoyl-CoA:NAD+ oxidoreductase, EC 1.1.1.35
   NAD + (S)-Hydroxyhexanoyl-CoA <=> H+ + NADH + 3-Oxohexanoyl-CoA  (cytosol)
   Genes: QQR04802_1

5. Octanoyl-CoA:acetyl-CoA C-acyltransferase, EC 2.3.1.9, 2.3.1.16
   Acetyl-CoA + Octanoyl-CoA <=> CoA + 3-Oxodecanoyl-CoA  (cytosol)
   Genes: QQR04640_1 or QQR07186_1 or QQR07521_1 or QQR07581_1

6. (S)-Hydroxydecanoyl-CoA:NAD+ oxidoreductase, EC 1.1.1.35
   NAD + (S)-Hydroxydecanoyl-CoA <=> H+ + NADH + 3-Oxodecanoyl-CoA  (cytosol)
   Genes: QQR04802_1

7. myristoyl-CoA:acetylCoA C-myristoyltransferase, EC 2.3.1.9, 2.3.1.16
   Acetyl-CoA + Myristoyl-CoA <=> CoA + 3-Oxopalmitoyl-CoA  (cytosol)
   Genes: QQR04640_1 or QQR07186_1 or QQR07521_1 or QQR07581_1

8. (S)-3-Hydroxyhexadecanoyl-CoA:NAD+ oxidoreductase, EC 1.1.1.35
   NAD + (S)-3-Hydroxyhexadecanoyl-CoA <=> H+ + NADH + 3-Oxopalmitoyl-CoA  (cytosol)
   Genes: QQR04802_1

9. Decanoyl-CoA:acetyl-CoA C-acyltransferase, EC 2.3.1.9, 2.3.1.16
   Acetyl-CoA + Decanoyl-CoA <=> CoA + 3-Oxododecanoyl-CoA  (cytosol)
   Genes: QQR04640_1 or QQR07186_1 or QQR07521_1 or QQR07581_1

10. (S)-3-Hydroxydodecanoyl-CoA:NAD+ oxidoreductase, EC 1.1.1.35
   NAD + (S)-3-Hydroxydodecanoyl-CoA <=> H+ + NADH + 3-Oxododecanoyl-CoA  (cytosol)
   Genes: QQR04802_1

11. Hexanoyl-CoA:acetyl-CoA C-acyltransferase, EC 2.3.1.9, 2.3.1.16
   Acetyl-CoA + Hexanoyl-CoA <=> CoA + 3-Oxooctanoyl-CoA  (cytosol)
   Genes: QQR04640_1 or QQR07186_1 or QQR07521_1 or QQR07581_1

12. (S)-Hydroxyoctanoyl-CoA:NAD+ oxidoreductase, EC 1.1.1.35
   NAD + (S)-Hydroxyoctanoyl-CoA <=> H+ + NADH + 3-Oxooctanoyl-CoA  (cytosol)
   Genes: QQR04802_1

13. rxn03796, EC 2.3.1.9, 2.3.1.16
   CoA + Benzoyl acetyl-CoA <=> H+ + Acetyl-CoA + Benzoyl-CoA  (cytosol)
   Genes: QQR04640_1 or QQR07186_1 or QQR07521_1 or QQR07581_1

14. Acyl-CoA:acetyl-CoA C-acyltransferase, EC 2.3.1.9, 2.3.1.16
   Acetyl-CoA + Acyl-CoA <=> CoA + 3-Oxoacyl-CoA  (cytosol)
   Genes: QQR04640_1 or QQR07186_1 or QQR07521_1 or QQR07581_1

15. (3S)-3-Hydroxyacyl-CoA:NAD+ oxidoreductase, EC 1.1.1.35
   NAD + (S)-3-Hydroxyacyl-CoA <=> H+ + NADH + 3-Oxoacyl-CoA  (cytosol)
   Genes: QQR04802_1

16. Lauroyl-CoA:acetyl-CoA C-acyltransferase, EC 2.3.1.9, 2.3.1.16
   Acetyl-CoA + Lauroyl-CoA <=> CoA + 3-Oxotetradecanoyl-CoA  (cytosol)
   Genes: QQR04640_1 or QQR07186_1 or QQR07521_1 or QQR07581_1

17. (S)-3-Hydroxytetradecanoyl-CoA:NAD+ oxidoreductase, EC 1.1.1.35
   H+ + NADH + 3-Oxotetradecanoyl-CoA => NAD + (S)-3-Hydroxytetradecanoyl-CoA  (cytosol)
   Genes: QQR04802_1

18. rxn07681, EC 2.3.1.9, 2.3.1.16
   Acetyl-CoA + OPC6-CoA <=> CoA + 3-Oxo-OPC8-CoA  (cytosol)
   Genes: QQR04640_1 or QQR07186_1 or QQR07521_1 or QQR07581_1

19. rxn07680, EC 1.1.1.35
   NAD + 3-Hydroxy-OPC8-CoA <=> H+ + NADH + 3-Oxo-OPC8-CoA  (cytosol)
   Genes: QQR04802_1

20. rxn07685, EC 2.3.1.9, 2.3.1.16
   Acetyl-CoA + OPC4-CoA <=> CoA + 3-Oxo-OPC6-CoA  (cytosol)
   Genes: QQR04640_1 or QQR07186_1 or QQR07521_1 or QQR07581_1

21. rxn07684, EC 1.1.1.35
   NAD + 3-Hydroxy-OPC6-CoA <=> H+ + NADH + 3-Oxo-OPC6-CoA  (cytosol)
   Genes: QQR04802_1

22. rxn07689, EC 2.3.1.9, 2.3.1.16
   Acetyl-CoA + (+)-7-Isojasmonic acid CoA <=> CoA + 3-Oxo-OPC4-CoA  (cytosol)
   Genes: QQR04640_1 or QQR07186_1 or QQR07521_1 or QQR07581_1

23. rxn07688, EC 1.1.1.35
   NAD + 3-Hydroxy-OPC4-CoA <=> H+ + NADH + 3-Oxo-OPC4-CoA  (cytosol)
   Genes: QQR04802_1

24. rxn07727, EC 2.3.1.9, 2.3.1.16
   Acetyl-CoA + (4Z,7Z,10Z,13Z,16Z,19Z)-Docosahexaenoyl-CoA <=> CoA + (6Z,9Z,12Z,15Z,18Z,21Z)-3-Oxotetracosahexa-6,9,12,15,18,21-enoyl-CoA  (cytosol)
   Genes: QQR04640_1 or QQR07186_1 or QQR07521_1 or QQR07581_1

25. rxn07743, EC 2.3.1.9, 2.3.1.16
   Acetyl-CoA + (4Z,7Z,10Z,13Z,16Z)-Docosapentaenoyl-CoA <=> CoA + (6Z,9Z,12Z,15Z,18Z)-3-Oxotetracosapenta-6,9,12,15,18-enoyl-CoA  (cytosol)
   Genes: QQR04640_1 or QQR07186_1 or QQR07521_1 or QQR07581_1

26. 7-methyl-3-oxo-6-octenoyl-CoA:acetyl-CoA C-acyltransferase, EC 2.3.1.9, 2.3.1.16
   CoA + 7-Methyl-3-oxo-6-octenoyl-CoA <=> Acetyl-CoA + 5-Methylhex-4-enoyl-CoA  (cytosol)
   Genes: QQR04640_1 or QQR07186_1 or QQR07521_1 or QQR07581_1

27. 3-methylcrotonyl-CoA:acetyl-CoA C-acyltransferase, EC 2.3.1.9, 2.3.1.16
   CoA + 5-Methyl-3-oxo-4-hexenoyl-CoA <=> H+ + Acetyl-CoA + Dimethylacryloyl-CoA  (cytosol)
   Genes: QQR04640_1 or QQR07186_1 or QQR07521_1 or QQR07581_1

28. (S)-3-Hydroxybutanoyl-CoA:NAD+ oxidoreductase, EC 1.1.1.35
   NAD + (S)-3-Hydroxybutyryl-CoA <=> H+ + NADH + Acetoacetyl-CoA  (cytosol)
   Genes: QQR04802_1

29. 3alpha,7alpha,24-trihydroxy-5beta-cholestanoyl-CoA:NAD+ oxidoreductase, EC 1.1.1.35
   NAD + 3alpha,7alpha,24-Trihydroxy-5beta-cholestanoyl-CoA <=> H+ + NADH + 3alpha,7alpha-Dihydroxy-5beta-24-oxocholestanoyl-CoA  (cytosol)
   Genes: QQR04802_1

30. acetyl-CoA C-acyltransferase, putative / 3-ketoacyl-CoA thiolase, putative, EC 2.3.1.9, 2.3.1.16
   CoA + 3alpha,7alpha-Dihydroxy-5beta-24-oxocholestanoyl-CoA => Propionyl-CoA + Chenodeoxyglycocholoyl-CoA  (cytosol)
   Genes: QQR04640_1 or QQR07186_1 or QQR07521_1 or QQR07581_1

31. 3alpha,7alpha,12alpha-trihydroxy-5beta-cholanoyl-CoA:propanoyl-CoA C-acyltransferase, EC 2.3.1.176, 2.3.1.154
   Propionyl-CoA + Choloyl-CoA <=> CoA + 3alpha,7alpha,12alpha-Trihydroxy-5beta-24-oxocholestanoyl-CoA  (cytosol)
   Genes: QQR04640_1 or QQR07186_1 or QQR07521_1 or QQR07540_1 or QQR07581_1

32. 3alpha,7alpha,12alpha,24-tetrahydroxy-5beta-cholestanoyl-CoA:NAD+ oxidoreductase, EC 1.1.1.35
   NAD + 3alpha,7alpha,12alpha,24-Tetrahydroxy-5beta-cholestanoyl-CoA <=> H+ + NADH + 3alpha,7alpha,12alpha-Trihydroxy-5beta-24-oxocholestanoyl-CoA  (cytosol)
   Genes: QQR04802_1

33. 3alpha,7alpha,12alpha,24-tetrahydroxy-5beta-cholestanoyl-CoA:NAD+ oxidoreductase, EC 1.1.1.35
   NAD + (24R,25R)-3alpha,7alpha,12alpha,24-Tetrahydroxy-5beta-cholestan-26- oyl-CoA <=> H+ + NADH + 3alpha,7alpha,12alpha-Trihydroxy-5beta-24-oxocholestanoyl-CoA  (cytosol)
   Genes: QQR04802_1

34. 4,8,12-Trimethyltridecanoyl-CoA:propanoyl-CoA C2-4,8,12-trimethyltridecanoyltransferase, EC 2.3.1.176, 2.3.1.154
   Propionyl-CoA + 4,8,12-Trimethyltridecanoyl-CoA <=> CoA + 3-Oxopristanoyl-CoA  (cytosol)
   Genes: QQR04640_1 or QQR07186_1 or QQR07521_1 or QQR07540_1 or QQR07581_1

35. Propanoyl-CoA:acetyl-CoA C-acyltransferase, EC 2.3.1.176, 2.3.1.154
   Propionyl-CoA + Chenodeoxycholoyl-CoA <=> CoA + 3alpha,7alpha-Dihydroxy-5beta-24-oxocholestanoyl-CoA  (cytosol)
   Genes: QQR04640_1 or QQR07186_1 or QQR07521_1 or QQR07540_1 or QQR07581_1

36. (3S)-3-Hydroxyacyl-CoA:NAD+ oxidoreductase, EC 1.1.1.35
   NAD + (Hydroxymethylphenyl)succinyl-CoA <=> H+ + NADH + Benzoylsuccinyl-CoA  (cytosol)
   Genes: QQR04802_1

37. (S)-3-hydroxyacyl-CoA:NAD+ oxidoreductase, EC 1.1.1.35
   H+ + NADH + 3-Oxoadipyl-CoA => NAD + (3S)-3-Hydroxyadipyl-CoA  (cytosol)
   Genes: QQR04802_1

38. 3-hydroxy-5-methylhex-4-enoyl-CoA:NAD+ oxidoreductase, EC 1.1.1.35
   NAD + 3-Hydroxy-5-methylhex-4-enoyl-CoA <=> H+ + NADH + 5-Methyl-3-oxo-4-hexenoyl-CoA  (cytosol)
   Genes: QQR04802_1

39. 3-hydroxyacyl-CoA dehydrogenase (3-oxooctadecanoyl-CoA), EC 1.1.1.35
   NAD + (S)-3-Hydroxyoctadecanoyl-CoA => H+ + NADH + 3-Oxostearoyl-CoA  (cytosol)
   Genes: QQR04802_1

40. 3-ketoacyl-CoA thiolase, EC 2.3.1.9, 2.3.1.16
   CoA + 3-Oxostearoyl-CoA => H+ + Acetyl-CoA + Palmitoyl-CoA  (cytosol)
   Genes: QQR04640_1 or QQR07186_1 or QQR07521_1 or QQR07581_1

41. 3-Hydroxy-2-methylpropanoate:NAD+ oxidoreductase, EC 1.1.1.35
   NAD + (2R)-3-hydroxy-2-methylpropanoate <=> H+ + NADH + (2S)-2-methyl-3-oxopropanoate  (cytosol)
   Genes: QQR04802_1

Subsystem: cholesterol degradation to androstenedione I (cholesterol oxidase)